tRNA Charging (SMP0390039)

Organism: Providencia alcalifaciens DSM 30120
Category: Metabolite Pathway / Metabolic
Propagated by homology from SMP0000820

Description
This pathway is a compilation of Escherichia coli tRNA charging reactions involving amino acids transported into the cell. The aminoacyl-tRNA synthetase is an enzyme that attaches the appropriate amino acid onto its tRNA by catalyzing the esterification of a specific cognate amino acid or its precursor to one of all its compatible cognate tRNAs to form an aminoacyl-tRNA, which plays an important role in RNA translation. 20 different Aminoacyl-tRNA synthetases can make 20 different types of aa-tRNA for each amino acid according to the genetic code. This process is called "charging" or "loading" the tRNA with amino acid. Ribosome can transfer the amino acid from tRNA to a growing peptide after the tRNA is charged.